A KEGG organism pathway
Organism: Acidithiobacillus ferrooxidans ATCC 23270 (Prokaryotes > Bacteria > other Pseudomonadota > Acidithiobacillus)
Genes are placed on KEGG's reference pathway by orthology. The organism may not use every step.

Reactions:
Squalene <=> Diploptene (R07322, EC 5.4.99.17). Catalysed by squalene-hopene/tetraprenyl-beta-curcumene cyclase: shc (AFE_2124).
Squalene => Diplopterol. Squalene + H2O <=> Diplopterol (R07323, EC 4.2.1.129). Catalysed by squalene-hopene/tetraprenyl-beta-curcumene cyclase: shc.

This pathway is Sesquiterpenoid and triterpenoid biosynthesis - Acidithiobacillus ferrooxidans ATCC 23270.
KEGG pathway afr00909
Class: Metabolism > Metabolism of terpenoids and polyketides
